1676614.3 (emmamglass/ProbioticsAndWomensHealth): Transport
Organism: Xylanibacter rarus
40 reactions.
The model file names no subsystems; reactions are grouped by the subsystem or pathway that their identifiers have in BiGG, VMH, KEGG or MetaCyc, so a group may be only a fragment of its pathway.

- L-Valine [extracellular] ⇌ L-Valine [cytosol]. Trans-Rxnbwi-115362.Ce.Maizeexp.Val_Val, no gene assigned.
- BIOT [extracellular] + H2O [extracellular] + ATP [cytosol] → ADP [cytosol] + Phosphate [cytosol] + H+ [cytosol] + BIOT [cytosol]. Biotin ABC transporter, no gene assigned.
- 2 H+ [extracellular] + 2 L-Cysteine [extracellular] ⇌ 2 H+ [cytosol] + 2 L-Cysteine [cytosol]. Cotransport of L-cysteine and H+, no gene assigned.
- Riboflavin [extracellular] ⇌ Riboflavin [cytosol]. Riboflavin permease, no gene assigned.
- Nicotinamide [extracellular] ⇌ Nicotinamide [cytosol]. Nicotinamide Transport, no gene assigned.
- H2CO3 [extracellular] + Na+ [extracellular] ⇌ Na+ [cytosol] + H2CO3 [cytosol]. bicarbonate transport (Na/HCO3 cotransport), no gene assigned.
- H+ [extracellular] + H2CO3 [extracellular] ⇌ H+ [cytosol] + H2CO3 [cytosol]. hco3 transport, no gene assigned.
- D-fructose-6-phosphate [extracellular] + H+ [extracellular] ⇌ H+ [cytosol] + D-fructose-6-phosphate [cytosol]. D-Fructose 6-phosphate transport via proton symport, no gene assigned.
- 2 Phosphate [extracellular] + D-fructose-6-phosphate [extracellular] ⇌ 2 Phosphate [cytosol] + D-fructose-6-phosphate [cytosol]. Fructose-6-phosphate transport via phosphate antiport, no gene assigned.
- 2 L-Leucine [extracellular] + 2 H+ [extracellular] ⇌ 2 H+ [cytosol] + 2 L-Leucine [cytosol]. Cotransport of L-leucine and H+, no gene assigned.
- Ca2+ [extracellular] + H2O [extracellular] + ATP [cytosol] ⇌ Ca2+ [cytosol] + ADP [cytosol] + Phosphate [cytosol] + H+ [cytosol]. calcium efflux  via ABC system (EC 3.6.3.-, 3.6.3.8, 7.2.2.h), no gene assigned.
- 2 NADPH [cytosol] + O2 [cytosol] + 14 H+ [cytosol] → 2 H2O [extracellular] + 2 NADP [cytosol] + 12 H+ [extracellular]. Light_rxn_1, no gene assigned.
- Thiamin [extracellular] + H2O [extracellular] + ATP [cytosol] → ADP [cytosol] + Phosphate [cytosol] + H+ [cytosol] + Thiamin [cytosol]. Thiamine Transport Via Abc System (EC 7.6.2.p), no gene assigned.
- Co2+ [extracellular] + H2O [extracellular] + ATP [cytosol] ⇌ ADP [cytosol] + Phosphate [cytosol] + H+ [cytosol] + Co2+ [cytosol]. Rxnbwi-115367.Ce, no gene assigned.
- Mg [extracellular] ⇌ Mg [cytosol]. magnesium transport in/out via permease (no H+) (EC 1.A.35.-.-), no gene assigned.
- Folate [extracellular] ⇌ Folate [cytosol]. Folate Transport (Plasma Membrane), no gene assigned.
- Pyridoxol [extracellular] ⇌ Pyridoxol [cytosol]. Vitamin B6 Transport (Plasma Membrane), no gene assigned.
- Inosine [extracellular] ⇌ Inosine [cytosol]. inosine transport via diffusion (extracellular to periplasm), no gene assigned.
- 2 Cl- [extracellular] + H+ [extracellular] ⇌ 2 Cl- [cytosol] + H+ [cytosol]. Chloride/Proton Antiport, no gene assigned.
- 2 L-Methionine [extracellular] + 2 H+ [extracellular] ⇌ 2 L-Methionine [cytosol] + 2 H+ [cytosol]. Cotransport of L-methionine and H+, no gene assigned.
- 2 L-Phenylalanine [extracellular] + 2 H+ [extracellular] ⇌ 2 L-Phenylalanine [cytosol] + 2 H+ [cytosol]. Cotransport of L-phenylalanine and H+, no gene assigned.
- 3 Menaquinol 8 [extracellular] + H+ [extracellular] + Nitrite [extracellular] → 3 Menaquinone 8 [cytosol] + 2 H2O [cytosol] + NH3 [cytosol]. nitrite Reductase (Menaquinole-8, periplasm), no gene assigned.
- Trithionate [extracellular] + Menaquinol 8 [extracellular] ⇌ Sulfite [cytosol] + H2S2O3 [cytosol] + Menaquinone 8 [cytosol]. Trithionate Reductase, no gene assigned.
- L-Tyrosine [extracellular] + H2O [extracellular] + ATP [cytosol] → ADP [cytosol] + Phosphate [cytosol] + H+ [cytosol] + L-Tyrosine [cytosol]. ATP phosphohydrolase (polar-amino-acid-importing) (EC 3.6.3.21), no gene assigned.
- Mn2+ [extracellular] + H2O [extracellular] + ATP [cytosol] ⇌ Mn2+ [cytosol] + ADP [cytosol] + Phosphate [cytosol] + H+ [cytosol]. Abc-Type Manganese Permease Complex (EC 3.6.3.35, 3.A.1.15.-, 7.2.2.c), no gene assigned.
- L-Tryptophan [extracellular] ⇌ L-Tryptophan [cytosol]. tryptophan uptake, no gene assigned.
- Deoxyuridine [extracellular] ⇌ Deoxyuridine [cytosol]. deoxyuridine transport via diffusion (extracellular to periplasm), no gene assigned.
- 2 H+ [extracellular] + 2 L-Histidine [extracellular] ⇌ 2 H+ [cytosol] + 2 L-Histidine [cytosol]. Cotransport of L-histidine and H+, no gene assigned.
- Thyminose [extracellular] + H2O [extracellular] + ATP [cytosol] → ADP [cytosol] + Phosphate [cytosol] + H+ [cytosol] + Thyminose [cytosol]. Monosaccharide-Transporting Atpase (EC 3.6.3.17), no gene assigned.
- L-Proline [extracellular] ⇌ L-Proline [cytosol]. L-proline transport via diffusion (extracellular to periplasm), no gene assigned.
- H2O [extracellular] + Phosphate [extracellular] + ATP [cytosol] → ADP [cytosol] + 2 Phosphate [cytosol] + H+ [cytosol]. Phosphate-Transporting Atpase (EC 3.6.3.27, 3.A.1.7.-, 7.3.2.1), no gene assigned.
- 2 L-Serine [extracellular] + 2 H+ [extracellular] ⇌ 2 L-Serine [cytosol] + 2 H+ [cytosol]. Cotransport of L-serine and H+, no gene assigned.
- H+ [extracellular] + L-Isoleucine [extracellular] ⇌ H+ [cytosol] + L-Isoleucine [cytosol]. Trans-Rxnbwi-115637.Ce.Maizeexp.Ile_Ile, no gene assigned.
- H+ [extracellular] + L-Asparagine [extracellular] ⇌ H+ [cytosol] + L-Asparagine [cytosol]. Trans-Rxnbwi-115637.Ce.Maizeexp.Asn_Asn, no gene assigned.
- H+ [extracellular] + L-Threonine [extracellular] ⇌ H+ [cytosol] + L-Threonine [cytosol]. Trans-Rxnbwi-115637.Ce.Maizeexp.Thr_Thr, no gene assigned.
- 2 L-Alanine [extracellular] + 2 H+ [extracellular] ⇌ 2 L-Alanine [cytosol] + 2 H+ [cytosol]. Cotransport of L-alanine and H+, no gene assigned.
- L-Arginine [extracellular] + L-Glutamine [extracellular] ⇌ L-Arginine [cytosol] + L-Glutamine [cytosol]. sodium independent glutamine/arginine exchange, no gene assigned.
- L-Glutamate [extracellular] + L-Aspartate [extracellular] ⇌ L-Glutamate [cytosol] + L-Aspartate [cytosol]. aspartate-glutamate peroxisomal shuttle, no gene assigned.
- 2 Glycine [extracellular] + 2 H+ [extracellular] ⇌ 2 Glycine [cytosol] + 2 H+ [cytosol]. Cotransport of L-glycine and H+, no gene assigned.
- L-Lysine [extracellular] + H+ [extracellular] ⇌ L-Lysine [cytosol] + H+ [cytosol]. L-Lysine Transport Out Via Proton Antiport Reversible, no gene assigned.